# Metabolic pathways - Mycetohabitans rhizoxinica (part 2 of 7)
KEGG pathway brh01100
Organism: Mycetohabitans rhizoxinica (Prokaryotes > Bacteria > Betaproteobacteria > Mycetohabitans)
Projected from a reference pathway through KEGG orthologs, so not all of it need apply to this organism.

Valine/isoleucine biosynthesis, pyruvate => valine / 2-oxobutanoate => isoleucine (module M00019, complete in this genome):
2) (S)-2-Acetolactate <=> 3-Hydroxy-3-methyl-2-oxobutanoic acid (R05071, EC 1.1.1.86). Catalysed by ketol-acid reductoisomerase: RBRH_02511.
3) 3-Hydroxy-3-methyl-2-oxobutanoic acid => (R)-2,3-Dihydroxy-3-methylbutanoate. (R)-2,3-Dihydroxy-3-methylbutanoate + NADP+ <=> 3-Hydroxy-3-methyl-2-oxobutanoic acid + NADPH + H+ (R04440, EC 1.1.1.86). Catalysed by ketol-acid reductoisomerase: RBRH_02511.
  Alternative to steps 2-3: (S)-2-Acetolactate => (R)-2,3-Dihydroxy-3-methylbutanoate. (R)-2,3-Dihydroxy-3-methylbutanoate + NADP+ <=> (S)-2-Acetolactate + NADPH + H+ (R04439, EC 1.1.1.86). Catalysed by ketol-acid reductoisomerase: RBRH_02511.
4) (R)-2,3-Dihydroxy-3-methylbutanoate <=> 3-Methyl-2-oxobutanoic acid. (R)-2,3-Dihydroxy-3-methylbutanoate <=> 3-Methyl-2-oxobutanoic acid + H2O (R04441, EC 4.2.1.9). Catalysed by dihydroxy-acid dehydratase: RBRH_03148, RBRH_04033.
5) 3-Methyl-2-oxobutanoic acid <=> L-Valine. L-Valine + 2-Oxoglutarate <=> 3-Methyl-2-oxobutanoic acid + L-Glutamate (R01214, EC 2.6.1.42). Catalysed by branched-chain amino acid aminotransferase: RBRH_01318.
6) New starting compound: 2-Oxobutanoate <=> (S)-2-Aceto-2-hydroxybutanoate. Pyruvate + 2-Oxobutanoate <=> (S)-2-Aceto-2-hydroxybutanoate + CO2 (R08648, EC 2.2.1.6). Catalysed by acetolactate synthase I/II/III large subunit: RBRH_02508; acetolactate synthase I/III small subunit: RBRH_02510.
7) (S)-2-Aceto-2-hydroxybutanoate <=> (R)-3-Hydroxy-3-methyl-2-oxopentanoate (R05069, EC 1.1.1.86). Catalysed by ketol-acid reductoisomerase: RBRH_02511.
8) (R)-3-Hydroxy-3-methyl-2-oxopentanoate => (R)-2,3-Dihydroxy-3-methylpentanoate. (R)-2,3-Dihydroxy-3-methylpentanoate + NADP+ <=> (R)-3-Hydroxy-3-methyl-2-oxopentanoate + NADPH + H+ (R05068, EC 1.1.1.86). Catalysed by ketol-acid reductoisomerase: RBRH_02511.
9) (R)-2,3-Dihydroxy-3-methylpentanoate <=> (S)-3-Methyl-2-oxopentanoic acid. (R)-2,3-Dihydroxy-3-methylpentanoate <=> (S)-3-Methyl-2-oxopentanoic acid + H2O (R05070, EC 4.2.1.9). Catalysed by dihydroxy-acid dehydratase: RBRH_03148, RBRH_04033.
10) (S)-3-Methyl-2-oxopentanoic acid <=> L-Isoleucine. L-Isoleucine + 2-Oxoglutarate <=> (S)-3-Methyl-2-oxopentanoic acid + L-Glutamate (R02199, EC 2.6.1.42). Catalysed by branched-chain amino acid aminotransferase: RBRH_01318.

Histidine biosynthesis, PRPP => histidine (module M00026, complete in this genome):
1) 5-Phospho-alpha-D-ribose 1-diphosphate <=> 1-(5-Phospho-D-ribosyl)-ATP. 1-(5-Phospho-D-ribosyl)-ATP + Diphosphate <=> ATP + 5-Phospho-alpha-D-ribose 1-diphosphate (R01071, EC 2.4.2.17). Catalysed by ATP phosphoribosyltransferase: RBRH_02294; ATP phosphoribosyltransferase regulatory subunit: RBRH_03722.
2) 1-(5-Phospho-D-ribosyl)-ATP <=> Phosphoribosyl-AMP. 1-(5-Phospho-D-ribosyl)-ATP + H2O <=> Phosphoribosyl-AMP + Diphosphate (R04035, EC 3.6.1.31). Catalysed by phosphoribosyl-ATP pyrophosphohydrolase: RBRH_02285.
3) Phosphoribosyl-AMP <=> 5-(5-Phospho-D-ribosylaminoformimino)-1-(5-phosphoribosyl)-imidazole-4-carboxamide. Phosphoribosyl-AMP + H2O <=> 5-(5-Phospho-D-ribosylaminoformimino)-1-(5-phosphoribosyl)-imidazole-4-carboxamide (R04037, EC 3.5.4.19). Catalysed by phosphoribosyl-AMP cyclohydrolase: RBRH_02286.
4) 5-(5-Phospho-D-ribosylaminoformimino)-1-(5-phosphoribosyl)-imidazole-4-carboxamide <=> N-(5'-Phospho-D-1'-ribulosylformimino)-5-amino-1-(5''-phospho-D-ribosyl)-4-imidazolecarboxamide (R04640, EC 5.3.1.16). Catalysed by phosphoribosylformimino-5-aminoimidazole carboxamide ribotide isomerase: RBRH_02288.
5) N-(5'-Phospho-D-1'-ribulosylformimino)-5-amino-1-(5''-phospho-D-ribosyl)-4-imidazolecarboxamide <=> D-erythro-1-(Imidazol-4-yl)glycerol 3-phosphate. N-(5'-Phospho-D-1'-ribulosylformimino)-5-amino-1-(5''-phospho-D-ribosyl)-4-imidazolecarboxamide + L-Glutamine <=> D-erythro-1-(Imidazol-4-yl)glycerol 3-phosphate + 1-(5'-Phosphoribosyl)-5-amino-4-imidazolecarboxamide + L-Glutamate (R04558, EC 4.3.2.10). Catalysed by imidazole glycerol-phosphate synthase subunit HisF: RBRH_02287; imidazole glycerol-phosphate synthase subunit HisH: RBRH_02289.
6) D-erythro-1-(Imidazol-4-yl)glycerol 3-phosphate <=> 3-(Imidazol-4-yl)-2-oxopropyl phosphate. D-erythro-1-(Imidazol-4-yl)glycerol 3-phosphate <=> 3-(Imidazol-4-yl)-2-oxopropyl phosphate + H2O (R03457, EC 4.2.1.19). Catalysed by imidazoleglycerol-phosphate dehydratase: RBRH_02291.
7) 3-(Imidazol-4-yl)-2-oxopropyl phosphate <=> L-Histidinol phosphate. L-Histidinol phosphate + 2-Oxoglutarate <=> 3-(Imidazol-4-yl)-2-oxopropyl phosphate + L-Glutamate (R03243, EC 2.6.1.9). Catalysed by histidinol-phosphate aminotransferase: RBRH_02292.
8) L-Histidinol phosphate <=> L-Histidinol. L-Histidinol phosphate + H2O <=> L-Histidinol + Orthophosphate (R03013, EC 3.1.3.15). Catalysed by histidinol-phosphatase: RBRH_01636.
9) L-Histidinol <=> L-Histidinal. L-Histidinol + NAD+ <=> L-Histidinal + NADH + H+ (R03012, EC 1.1.1.23). Catalysed by histidinol dehydrogenase: RBRH_02293.
10) L-Histidinal <=> L-Histidine. L-Histidinal + H2O + NAD+ <=> L-Histidine + NADH + H+ (R01163, EC 1.1.1.23). Catalysed by histidinol dehydrogenase: RBRH_02293.

Lysine biosynthesis, succinyl-DAP pathway, aspartate => lysine (module M00016, complete in this genome):
1) L-Aspartate <=> 4-Phospho-L-aspartate. ATP + L-Aspartate <=> ADP + 4-Phospho-L-aspartate (R00480, EC 2.7.2.4). Catalysed by aspartate kinase: RBRH_03956.
2) 4-Phospho-L-aspartate <=> L-Aspartate 4-semialdehyde. L-Aspartate 4-semialdehyde + Orthophosphate + NADP+ <=> 4-Phospho-L-aspartate + NADPH + H+ (R02291, EC 1.2.1.11). Catalysed by aspartate-semialdehyde dehydrogenase: RBRH_00180.
3) L-Aspartate 4-semialdehyde <=> (2S,4S)-4-Hydroxy-2,3,4,5-tetrahydrodipicolinate. L-Aspartate 4-semialdehyde + Pyruvate <=> (2S,4S)-4-Hydroxy-2,3,4,5-tetrahydrodipicolinate + H2O (R10147, EC 4.3.3.7). Catalysed by 4-hydroxy-tetrahydrodipicolinate synthase: RBRH_03860.
4) (2S,4S)-4-Hydroxy-2,3,4,5-tetrahydrodipicolinate <=> 2,3,4,5-Tetrahydrodipicolinate. 2,3,4,5-Tetrahydrodipicolinate + NAD+ + H2O <=> (2S,4S)-4-Hydroxy-2,3,4,5-tetrahydrodipicolinate + NADH + H+ (R04198, EC 1.17.1.8). Catalysed by 4-hydroxy-tetrahydrodipicolinate reductase: RBRH_03182. Alternatively: 2,3,4,5-Tetrahydrodipicolinate + NADP+ + H2O <=> (2S,4S)-4-Hydroxy-2,3,4,5-tetrahydrodipicolinate + NADPH + H+ (R04199, EC 1.17.1.8). Catalysed by 4-hydroxy-tetrahydrodipicolinate reductase: RBRH_03182.
5) 2,3,4,5-Tetrahydrodipicolinate <=> N-Succinyl-2-L-amino-6-oxoheptanedioate. Succinyl-CoA + 2,3,4,5-Tetrahydrodipicolinate + H2O <=> CoA + N-Succinyl-2-L-amino-6-oxoheptanedioate (R04365, EC 2.3.1.117). Catalysed by 2,3,4,5-tetrahydropyridine-2,6-dicarboxylate N-succinyltransferase: RBRH_03589.
6) N-Succinyl-2-L-amino-6-oxoheptanedioate <=> N-Succinyl-LL-2,6-diaminoheptanedioate. N-Succinyl-LL-2,6-diaminoheptanedioate + 2-Oxoglutarate <=> N-Succinyl-2-L-amino-6-oxoheptanedioate + L-Glutamate (R04475, EC 2.6.1.17). Catalysed by acetylornithine/N-succinyldiaminopimelate aminotransferase: RBRH_00911; N-succinyldiaminopimelate aminotransferase: RBRH_03588.
7) N-Succinyl-LL-2,6-diaminoheptanedioate <=> LL-2,6-Diaminoheptanedioate. N-Succinyl-LL-2,6-diaminoheptanedioate + H2O <=> Succinate + LL-2,6-Diaminoheptanedioate (R02734, EC 3.5.1.18). Catalysed by succinyl-diaminopimelate desuccinylase: RBRH_03591.
8) LL-2,6-Diaminoheptanedioate <=> meso-2,6-Diaminoheptanedioate (R02735, EC 5.1.1.7). Catalysed by diaminopimelate epimerase: RBRH_03424.
9) meso-2,6-Diaminoheptanedioate <=> L-Lysine. meso-2,6-Diaminoheptanedioate <=> L-Lysine + CO2 (R00451, EC 4.1.1.20). Catalysed by diaminopimelate decarboxylase: RBRH_02333.

Gluconeogenesis, oxaloacetate => fructose-6P (module M00003, complete in this genome):
1) Oxaloacetate <=> Phosphoenolpyruvate. GTP + Oxaloacetate <=> GDP + Phosphoenolpyruvate + CO2 (R00431, EC 4.1.1.32). Catalysed by phosphoenolpyruvate carboxykinase (GTP): RBRH_01276. Alternatively: ITP + Oxaloacetate <=> IDP + Phosphoenolpyruvate + CO2 (R00726, EC 4.1.1.32). Catalysed by phosphoenolpyruvate carboxykinase (GTP): RBRH_01276.
2) Phosphoenolpyruvate <=> 2-Phospho-D-glycerate. 2-Phospho-D-glycerate <=> Phosphoenolpyruvate + H2O (R00658, EC 4.2.1.11). Catalysed by enolase 1/2/3: RBRH_03848.
3) 2-Phospho-D-glycerate <=> 3-Phospho-D-glycerate (R01518, EC 5.4.2.11). Catalysed by 2,3-bisphosphoglycerate-dependent phosphoglycerate mutase: RBRH_02197.
4) 3-Phospho-D-glycerate <=> 3-Phospho-D-glyceroyl phosphate. ATP + 3-Phospho-D-glycerate <=> ADP + 3-Phospho-D-glyceroyl phosphate (R01512, EC 2.7.2.3). Catalysed by phosphoglycerate kinase: RBRH_01314.
5) 3-Phospho-D-glyceroyl phosphate <=> D-Glyceraldehyde 3-phosphate. D-Glyceraldehyde 3-phosphate + Orthophosphate + NAD+ <=> 3-Phospho-D-glyceroyl phosphate + NADH + H+ (R01061, EC 1.2.1.12). Catalysed by glyceraldehyde 3-phosphate dehydrogenase (phosphorylating): RBRH_03186.
6) D-Glyceraldehyde 3-phosphate <=> Glycerone phosphate (R01015, EC 5.3.1.1). Catalysed by triosephosphate isomerase (TIM): RBRH_02522.
7) Glycerone phosphate + D-Glyceraldehyde 3-phosphate <=> D-Fructose 1,6-bisphosphate. D-Fructose 1,6-bisphosphate <=> Glycerone phosphate + D-Glyceraldehyde 3-phosphate (R01068, EC 4.1.2.13). Catalysed by fructose-bisphosphate aldolase, class II: RBRH_01310.
8) D-Fructose 1,6-bisphosphate <=> D-Fructose 6-phosphate. D-Fructose 1,6-bisphosphate + H2O <=> D-Fructose 6-phosphate + Orthophosphate (R00762, EC 3.1.3.11). Catalysed by fructose-1,6-bisphosphatase I: RBRH_00086.

Ubiquinone biosynthesis, prokaryotes, chorismate (+ polyprenyl-PP) => ubiquinol (module M00117, complete in this genome):
1) Chorismate <=> 4-Hydroxybenzoate. 4-Hydroxybenzoate + Pyruvate <=> Chorismate (R01302, EC 4.1.3.40). Catalysed by chorismate lyase: RBRH_01366.
2) 4-Hydroxybenzoate + all-trans-Polyprenyl diphosphate <=> 4-Hydroxy-3-polyprenylbenzoate. all-trans-Polyprenyl diphosphate + 4-Hydroxybenzoate <=> 4-Hydroxy-3-polyprenylbenzoate + Diphosphate (R05000, EC 2.5.1.39). Catalysed by 4-hydroxybenzoate polyprenyltransferase: RBRH_01663.
3) 4-Hydroxy-3-polyprenylbenzoate <=> 2-Polyprenylphenol. 2-Polyprenylphenol + CO2 <=> 4-Hydroxy-3-polyprenylbenzoate (R04985, EC 4.1.1.98). Catalysed by 4-hydroxy-3-polyprenylbenzoate decarboxylase: RBRH_01423; flavin prenyltransferase: RBRH_02409.
4) 2-Polyprenylphenol <=> 2-Polyprenyl-6-hydroxyphenol. 2-Polyprenylphenol + NADPH + H+ + Oxygen <=> 2-Polyprenyl-6-hydroxyphenol + NADP+ + H2O (R08768, EC 1.14.13.240). Catalysed by 2-polyprenylphenol 6-hydroxylase: RBRH_02393.
5) 2-Polyprenyl-6-hydroxyphenol <=> 2-Polyprenyl-6-methoxyphenol. 2-Polyprenyl-6-hydroxyphenol + S-Adenosyl-L-methionine <=> 2-Polyprenyl-6-methoxyphenol + S-Adenosyl-L-homocysteine (R08769, EC 2.1.1.222). Catalysed by 2-polyprenyl-6-hydroxyphenyl methylase / 3-demethylubiquinone-9 3-methyltransferase: RBRH_00056.
6) 2-Polyprenyl-6-methoxyphenol <=> 2-Methoxy-6-all-trans-polyprenyl-1,4-benzoquinol. 2-Polyprenyl-6-methoxyphenol + Oxygen <=> 2-Methoxy-6-all-trans-polyprenyl-1,4-benzoquinol + H2O (R12658, EC 1.14.13.-). Catalysed by 2-octaprenyl-6-methoxyphenol hydroxylase: RBRH_02057.
7) 2-Methoxy-6-all-trans-polyprenyl-1,4-benzoquinol <=> 5-Methoxy-2-methyl-3-(all-trans-polyprenyl)benzene-1,4-diol. S-Adenosyl-L-methionine + 2-Methoxy-6-all-trans-polyprenyl-1,4-benzoquinol <=> S-Adenosyl-L-homocysteine + 5-Methoxy-2-methyl-3-(all-trans-polyprenyl)benzene-1,4-diol (R09737, EC 2.1.1.201). Catalysed by demethylmenaquinone methyltransferase / 2-methoxy-6-polyprenyl-1,4-benzoquinol methylase: RBRH_02102.
8) 5-Methoxy-2-methyl-3-(all-trans-polyprenyl)benzene-1,4-diol <=> 3-Demethylubiquinol. 5-Methoxy-2-methyl-3-(all-trans-polyprenyl)benzene-1,4-diol + Reduced acceptor + Oxygen <=> 3-Demethylubiquinol + Acceptor + H2O (R12067, EC 1.14.99.60). Catalysed by 3-demethoxyubiquinol 3-hydroxylase: RBRH_03267.
9) 3-Demethylubiquinol <=> Ubiquinol. S-Adenosyl-L-methionine + 3-Demethylubiquinol <=> S-Adenosyl-L-homocysteine + Ubiquinol (R12657, EC 2.1.1.64). Catalysed by 2-polyprenyl-6-hydroxyphenyl methylase / 3-demethylubiquinone-9 3-methyltransferase: RBRH_00056.

Deoxyribonucleotide biosynthesis, ADP/GDP/CDP/UDP => dATP/dGTP/dCTP/dUTP (module M00053, complete in this genome):
1) ADP <=> dADP. dADP + Thioredoxin disulfide + H2O <=> Thioredoxin + ADP (R02017, EC 1.17.4.1). Catalysed by ribonucleoside-diphosphate reductase alpha chain: RBRH_03219; ribonucleoside-diphosphate reductase beta chain: RBRH_03217.
2) dADP <=> dATP. ATP + dADP <=> ADP + dATP (R01137, EC 2.7.4.6). Catalysed by nucleoside-diphosphate kinase: RBRH_03736.
3) New starting compound: GDP <=> dGDP. dGDP + Thioredoxin disulfide + H2O <=> GDP + Thioredoxin (R02019, EC 1.17.4.1). Catalysed by ribonucleoside-diphosphate reductase alpha chain: RBRH_03219; ribonucleoside-diphosphate reductase beta chain: RBRH_03217.
4) dGDP <=> dGTP. ATP + dGDP <=> ADP + dGTP (R01857, EC 2.7.4.6). Catalysed by nucleoside-diphosphate kinase: RBRH_03736.
5) New starting compound: CDP <=> dCDP. dCDP + Thioredoxin disulfide + H2O <=> Thioredoxin + CDP (R02024, EC 1.17.4.1). Catalysed by ribonucleoside-diphosphate reductase alpha chain: RBRH_03219; ribonucleoside-diphosphate reductase beta chain: RBRH_03217.
6) dCDP <=> dCTP. ATP + dCDP <=> ADP + dCTP (R02326, EC 2.7.4.6). Catalysed by nucleoside-diphosphate kinase: RBRH_03736.
7) New starting compound: UDP <=> dUDP. dUDP + Thioredoxin disulfide + H2O <=> Thioredoxin + UDP (R02018, EC 1.17.4.1). Catalysed by ribonucleoside-diphosphate reductase alpha chain: RBRH_03219; ribonucleoside-diphosphate reductase beta chain: RBRH_03217.
8) dUDP <=> dUTP. ATP + dUDP <=> ADP + dUTP (R02331, EC 2.7.4.6). Catalysed by nucleoside-diphosphate kinase: RBRH_03736.

PreQ1 biosynthesis, GTP => 7-Aminomethyl-7-deazaguanine (module M00988, complete in this genome):
1) GTP <=> Formamidopyrimidine nucleoside triphosphate. Reaction R00428 (RBRH_01160), as in step 1 of module M00126.
2) Formamidopyrimidine nucleoside triphosphate <=> 2,5-Diaminopyrimidine nucleoside triphosphate. Reaction R05046 (RBRH_01160), as in step 2 of module M00126.
3) 2,5-Diaminopyrimidine nucleoside triphosphate <=> 2,5-Diamino-6-(5'-triphosphoryl-3',4'-trihydroxy-2'-oxopentyl)-amino-4-oxopyrimidine. Reaction R05048 (RBRH_01160), as in step 3 of module M00126.
4) 2,5-Diamino-6-(5'-triphosphoryl-3',4'-trihydroxy-2'-oxopentyl)-amino-4-oxopyrimidine <=> 7,8-Dihydroneopterin 3'-triphosphate. Reaction R04639 (RBRH_01160), as in step 4 of module M00126.
5) 7,8-Dihydroneopterin 3'-triphosphate <=> 6-Carboxy-5,6,7,8-tetrahydropterin. 7,8-Dihydroneopterin 3'-triphosphate + H2O <=> 6-Carboxy-5,6,7,8-tetrahydropterin + Acetaldehyde + Triphosphate (R09959, EC 4.1.2.50). Catalysed by 6-pyruvoyltetrahydropterin/6-carboxytetrahydropterin synthase: RBRH_02246.
6) 6-Carboxy-5,6,7,8-tetrahydropterin <=> 7-Carboxy-7-carbaguanine. 6-Carboxy-5,6,7,8-tetrahydropterin <=> 7-Carboxy-7-carbaguanine + Ammonia (R10002, EC 4.3.99.3). Catalysed by 7-carboxy-7-deazaguanine synthase: RBRH_02247.
7) 7-Carboxy-7-carbaguanine <=> 7-Cyano-7-carbaguanine. 2 ATP + Ammonia + 7-Carboxy-7-carbaguanine <=> 2 AMP + 2 Diphosphate + 7-Cyano-7-carbaguanine (R09978, EC 6.3.4.20). Catalysed by 7-cyano-7-deazaguanine synthase: RBRH_02248.
8) 7-Cyano-7-carbaguanine <=> 7-Aminomethyl-7-carbaguanine. 7-Aminomethyl-7-carbaguanine + 2 NADP+ <=> 7-Cyano-7-carbaguanine + 2 NADPH + 2 H+ (R07605, EC 1.7.1.13). Catalysed by 7-cyano-7-deazaguanine reductase: RBRH_02109.

Methylcitrate cycle (module M00982, complete in this genome):
1) Oxaloacetate + Propanoyl-CoA <=> 2-Methylcitrate. 2-Methylcitrate + CoA <=> Propanoyl-CoA + Oxaloacetate + H2O (R00931, EC 2.3.3.5). Catalysed by 2-methylcitrate synthase: RBRH_00392.
2) 2-Methylcitrate <=> 2-Methyl-trans-aconitate. 2-Methylcitrate <=> 2-Methyl-trans-aconitate + H2O (R11263, EC 4.2.1.117). Catalysed by 2-methylcitrate dehydratase (2-methyl-trans-aconitate forming): RBRH_00391.
3) 2-Methyl-trans-aconitate <=> (Z)-But-2-ene-1,2,3-tricarboxylate (R11264, EC 5.3.3.-). Catalysed by 2-methylaconitate isomerase: RBRH_00390.
4) (Z)-But-2-ene-1,2,3-tricarboxylate <=> (2S,3R)-3-Hydroxybutane-1,2,3-tricarboxylate. (2S,3R)-3-Hydroxybutane-1,2,3-tricarboxylate <=> (Z)-But-2-ene-1,2,3-tricarboxylate + H2O (R04425, EC 4.2.1.99). Catalysed by aconitate hydratase A / 2-methylisocitrate dehydratase: RBRH_00163.
5) (2S,3R)-3-Hydroxybutane-1,2,3-tricarboxylate <=> Succinate. (2S,3R)-3-Hydroxybutane-1,2,3-tricarboxylate <=> Pyruvate + Succinate (R00409, EC 4.1.3.30). Catalysed by isocitrate/methylisocitrate lyase: RBRH_00316; methylisocitrate lyase: RBRH_00393.
6) Succinate <=> Fumarate. Reaction R02164 (RBRH_00172, RBRH_00173, RBRH_02777, RBRH_00170, RBRH_00171), as in step 8 of module M00009.
7) Fumarate <=> (S)-Malate. Reaction R01082 (RBRH_03929, RBRH_01757), as in step 9 of module M00009.
8) (S)-Malate <=> Oxaloacetate. Reaction R00342 (RBRH_00167), as in step 10 of module M00009.

Shikimate pathway, phosphoenolpyruvate + erythrose-4P => chorismate (module M00022, complete in this genome):
1) Phosphoenolpyruvate + D-Erythrose 4-phosphate <=> 2-Dehydro-3-deoxy-D-arabino-heptonate 7-phosphate. Phosphoenolpyruvate + D-Erythrose 4-phosphate + H2O <=> 2-Dehydro-3-deoxy-D-arabino-heptonate 7-phosphate + Orthophosphate (R01826, EC 2.5.1.54). Catalysed by 3-deoxy-7-phosphoheptulonate synthase: RBRH_01654, RBRH_03456.
2) 2-Dehydro-3-deoxy-D-arabino-heptonate 7-phosphate <=> 3-Dehydroquinate. 2-Dehydro-3-deoxy-D-arabino-heptonate 7-phosphate <=> 3-Dehydroquinate + Orthophosphate (R03083, EC 4.2.3.4). Catalysed by 3-dehydroquinate synthase: RBRH_02324.
3) 3-Dehydroquinate <=> 3-Dehydroshikimate. 3-Dehydroquinate <=> 3-Dehydroshikimate + H2O (R03084, EC 4.2.1.10). Catalysed by 3-dehydroquinate dehydratase II: RBRH_03207.
4) 3-Dehydroshikimate <=> Shikimate. Shikimate + NADP+ <=> 3-Dehydroshikimate + NADPH + H+ (R02413, EC 1.1.1.25). Catalysed by shikimate dehydrogenase: RBRH_03200.
5) Shikimate <=> Shikimate 3-phosphate. ATP + Shikimate <=> ADP + Shikimate 3-phosphate (R02412, EC 2.7.1.71). Catalysed by shikimate kinase: RBRH_02325.
6) Shikimate 3-phosphate <=> 5-O-(1-Carboxyvinyl)-3-phosphoshikimate. Phosphoenolpyruvate + Shikimate 3-phosphate <=> Orthophosphate + 5-O-(1-Carboxyvinyl)-3-phosphoshikimate (R03460, EC 2.5.1.19). Catalysed by 3-phosphoshikimate 1-carboxyvinyltransferase: RBRH_01715.
7) 5-O-(1-Carboxyvinyl)-3-phosphoshikimate <=> Chorismate. 5-O-(1-Carboxyvinyl)-3-phosphoshikimate <=> Chorismate + Orthophosphate (R01714, EC 4.2.3.5). Catalysed by chorismate synthase: RBRH_02955.

UDP-MurNAc biosynthesis, Fru-6P => UDP-MurNAc (module M00995, complete in this genome):
1) D-Fructose 6-phosphate <=> D-Glucosamine 6-phosphate. L-Glutamine + D-Fructose 6-phosphate <=> L-Glutamate + D-Glucosamine 6-phosphate (R00768, EC 2.6.1.16). Catalysed by glutamine---fructose-6-phosphate transaminase (isomerizing): RBRH_01960.
2) D-Glucosamine 6-phosphate <=> alpha-D-Glucosamine 1-phosphate. alpha-D-Glucosamine 1-phosphate <=> D-Glucosamine 6-phosphate (R02060, EC 5.4.2.10). Catalysed by phosphoglucosamine mutase: RBRH_01098.
3) alpha-D-Glucosamine 1-phosphate <=> N-Acetyl-alpha-D-glucosamine 1-phosphate. Acetyl-CoA + alpha-D-Glucosamine 1-phosphate <=> CoA + N-Acetyl-alpha-D-glucosamine 1-phosphate (R05332, EC 2.3.1.157). Catalysed by bifunctional UDP-N-acetylglucosamine pyrophosphorylase / glucosamine-1-phosphate N-acetyltransferase: RBRH_01961.
4) N-Acetyl-alpha-D-glucosamine 1-phosphate <=> UDP-N-acetyl-alpha-D-glucosamine. UTP + N-Acetyl-alpha-D-glucosamine 1-phosphate <=> Diphosphate + UDP-N-acetyl-alpha-D-glucosamine (R00416, EC 2.7.7.23). Catalysed by bifunctional UDP-N-acetylglucosamine pyrophosphorylase / glucosamine-1-phosphate N-acetyltransferase: RBRH_01961.
5) UDP-N-acetyl-alpha-D-glucosamine <=> UDP-N-acetyl-3-(1-carboxyvinyl)-D-glucosamine. Phosphoenolpyruvate + UDP-N-acetyl-alpha-D-glucosamine <=> UDP-N-acetyl-3-(1-carboxyvinyl)-D-glucosamine + Orthophosphate (R00660, EC 2.5.1.7). Catalysed by UDP-N-acetylglucosamine 1-carboxyvinyltransferase: RBRH_02295.
6) UDP-N-acetyl-3-(1-carboxyvinyl)-D-glucosamine <=> UDP-N-acetylmuramate. UDP-N-acetylmuramate + NAD+ <=> UDP-N-acetyl-3-(1-carboxyvinyl)-D-glucosamine + NADH + H+ (R03191, EC 1.3.1.98). Catalysed by UDP-N-acetylmuramate dehydrogenase: RBRH_03323. Alternatively: UDP-N-acetylmuramate + NADP+ <=> UDP-N-acetyl-3-(1-carboxyvinyl)-D-glucosamine + NADPH + H+ (R03192, EC 1.3.1.98). Catalysed by UDP-N-acetylmuramate dehydrogenase: RBRH_03323.

Tryptophan biosynthesis, chorismate => tryptophan (module M00023, complete in this genome):
1) Chorismate <=> Anthranilate. Chorismate + Ammonia <=> Anthranilate + Pyruvate + H2O (R00985, EC 4.1.3.27). Catalysed by anthranilate synthase component I: RBRH_02384; anthranilate synthase component II: RBRH_02385. Alternatively: Chorismate + L-Glutamine <=> Anthranilate + Pyruvate + L-Glutamate (R00986, EC 4.1.3.27). Catalysed by anthranilate synthase component I: RBRH_02384; anthranilate synthase component II: RBRH_02385.
2) Anthranilate <=> N-(5-Phospho-D-ribosyl)anthranilate. N-(5-Phospho-D-ribosyl)anthranilate + Diphosphate <=> Anthranilate + 5-Phospho-alpha-D-ribose 1-diphosphate (R01073, EC 2.4.2.18). Catalysed by anthranilate phosphoribosyltransferase: RBRH_02386.
3) N-(5-Phospho-D-ribosyl)anthranilate <=> 1-(2-Carboxyphenylamino)-1-deoxy-D-ribulose 5-phosphate (R03509, EC 5.3.1.24). Catalysed by phosphoribosylanthranilate isomerase: RBRH_00184.
4) 1-(2-Carboxyphenylamino)-1-deoxy-D-ribulose 5-phosphate <=> Indoleglycerol phosphate. 1-(2-Carboxyphenylamino)-1-deoxy-D-ribulose 5-phosphate <=> Indoleglycerol phosphate + CO2 + H2O (R03508, EC 4.1.1.48). Catalysed by indole-3-glycerol phosphate synthase: RBRH_02387.
5) Indoleglycerol phosphate <=> L-Tryptophan. L-Serine + Indoleglycerol phosphate <=> L-Tryptophan + D-Glyceraldehyde 3-phosphate + H2O (R02722, EC 4.2.1.20). Catalysed by tryptophan synthase alpha chain: RBRH_00187; tryptophan synthase beta chain: RBRH_00185.

Ornithine biosynthesis, glutamate => ornithine (module M00028, complete in this genome):
1) L-Glutamate <=> N-Acetyl-L-glutamate. Acetyl-CoA + L-Glutamate <=> CoA + N-Acetyl-L-glutamate (R00259, EC 2.3.1.1). Catalysed by glutamate N-acetyltransferase / amino-acid N-acetyltransferase: RBRH_03246; amino-acid N-acetyltransferase: RBRH_00328.
2) N-Acetyl-L-glutamate <=> N-Acetyl-L-glutamate 5-phosphate. ATP + N-Acetyl-L-glutamate <=> ADP + N-Acetyl-L-glutamate 5-phosphate (R02649, EC 2.7.2.8). Catalysed by acetylglutamate kinase: RBRH_00991.
3) N-Acetyl-L-glutamate 5-phosphate <=> N-Acetyl-L-glutamate 5-semialdehyde. N-Acetyl-L-glutamate 5-semialdehyde + Orthophosphate + NADP+ <=> N-Acetyl-L-glutamate 5-phosphate + NADPH + H+ (R03443, EC 1.2.1.38). Catalysed by N-acetyl-gamma-glutamyl-phosphate reductase: RBRH_00370.
4) N-Acetyl-L-glutamate 5-semialdehyde <=> N-Acetylornithine. N-Acetylornithine + 2-Oxoglutarate <=> N-Acetyl-L-glutamate 5-semialdehyde + L-Glutamate (R02283, EC 2.6.1.11). Catalysed by acetylornithine/N-succinyldiaminopimelate aminotransferase: RBRH_00911.
5) N-Acetylornithine <=> L-Ornithine. N-Acetylornithine + H2O <=> Acetate + L-Ornithine (R00669, EC 3.5.1.16). Catalysed by acetylornithine deacetylase: RBRH_03397. Alternatively: N-Acetylornithine + L-Glutamate <=> L-Ornithine + N-Acetyl-L-glutamate (R02282, EC 2.3.1.35). Catalysed by glutamate N-acetyltransferase / amino-acid N-acetyltransferase: RBRH_03246.

Pyrimidine degradation, uracil => beta-alanine, thymine => 3-aminoisobutanoate (module M00046, complete in this genome):
1) Uracil <=> 5,6-Dihydrouracil. 5,6-Dihydrouracil + NAD+ <=> Uracil + NADH + H+ (R00977, EC 1.3.1.1). Catalysed by dihydropyrimidine dehydrogenase (NAD+) subunit PreT: RBRH_00602; dihydropyrimidine dehydrogenase (NAD+) subunit PreA: RBRH_00601.
2) 5,6-Dihydrouracil <=> 3-Ureidopropionate. 5,6-Dihydrouracil + H2O <=> 3-Ureidopropionate (R02269, EC 3.5.2.2). Catalysed by dihydropyrimidinase: RBRH_00600.
3) 3-Ureidopropionate <=> beta-Alanine. 3-Ureidopropionate + H2O <=> beta-Alanine + CO2 + Ammonia (R00905, EC 3.5.1.6). Catalysed by beta-ureidopropionase / N-carbamoyl-L-amino-acid hydrolase: RBRH_00603.
4) New starting compound: Thymine <=> (R)-5,6-Dihydrothymine. (R)-5,6-Dihydrothymine + NAD+ <=> Thymine + NADH + H+ (R11026, EC 1.3.1.1). Catalysed by dihydropyrimidine dehydrogenase (NAD+) subunit PreT: RBRH_00602; dihydropyrimidine dehydrogenase (NAD+) subunit PreA: RBRH_00601.
5) (R)-5,6-Dihydrothymine <=> (R)-3-Ureidoisobutyrate. (R)-5,6-Dihydrothymine + H2O <=> (R)-3-Ureidoisobutyrate (R03055, EC 3.5.2.2). Catalysed by dihydropyrimidinase: RBRH_00600.
6) (R)-3-Ureidoisobutyrate <=> (R)-3-Amino-2-methylpropanoate. (R)-3-Ureidoisobutyrate + H2O <=> (R)-3-Amino-2-methylpropanoate + CO2 + Ammonia (R04666, EC 3.5.1.6). Catalysed by beta-ureidopropionase / N-carbamoyl-L-amino-acid hydrolase: RBRH_00603.

Glyoxylate cycle (module M00012, complete in this genome):
1) Acetyl-CoA + Oxaloacetate <=> Citrate. Reaction R00351 (RBRH_00175, RBRH_00392), as in step 1 of module M00009.
2) Citrate <=> cis-Aconitate. Reaction R01325 (RBRH_00163), as in step 2 of module M00009.
3) cis-Aconitate <=> Isocitrate. Reaction R01900 (RBRH_00163), as in step 2 of module M00009.
4) Isocitrate <=> Glyoxylate. Isocitrate <=> Succinate + Glyoxylate (R00479, EC 4.1.3.1). Catalysed by isocitrate/methylisocitrate lyase: RBRH_00316.
5) Acetyl-CoA + Glyoxylate <=> (S)-Malate. (S)-Malate + CoA <=> Acetyl-CoA + H2O + Glyoxylate (R00472, EC 2.3.3.9). Catalysed by malate synthase: RBRH_00314.
6) (S)-Malate <=> Oxaloacetate. Reaction R00342 (RBRH_00167), as in step 10 of module M00009.

Threonine biosynthesis, aspartate => homoserine => threonine (module M00018, complete in this genome):
1) L-Aspartate <=> 4-Phospho-L-aspartate. Reaction R00480 (RBRH_03956), as in step 1 of module M00016.
2) 4-Phospho-L-aspartate <=> L-Aspartate 4-semialdehyde. Reaction R02291 (RBRH_00180), as in step 2 of module M00016.
3) L-Aspartate 4-semialdehyde <=> L-Homoserine. L-Homoserine + NAD+ <=> L-Aspartate 4-semialdehyde + NADH + H+ (R01773, EC 1.1.1.3). Catalysed by homoserine dehydrogenase: RBRH_03674. Alternatively: L-Homoserine + NADP+ <=> L-Aspartate 4-semialdehyde + NADPH + H+ (R01775, EC 1.1.1.3). Catalysed by homoserine dehydrogenase: RBRH_03674.
4) L-Homoserine <=> O-Phospho-L-homoserine. ATP + L-Homoserine <=> ADP + O-Phospho-L-homoserine (R01771, EC 2.7.1.39). Catalysed by homoserine kinase type II: RBRH_01055.
5) O-Phospho-L-homoserine <=> L-Threonine. O-Phospho-L-homoserine + H2O <=> L-Threonine + Orthophosphate (R01466, EC 4.2.3.1). Catalysed by threonine synthase: RBRH_03673.

Pyrimidine deoxyribonucleotide biosynthesis, UDP => dTTP (module M00938, complete in this genome):
1) UDP <=> dUDP. Reaction R02018 (RBRH_03219, RBRH_03217), as in step 7 of module M00053.
2) dUDP <=> dUTP. Reaction R02331 (RBRH_03736), as in step 8 of module M00053.
3) dUTP <=> dUMP. dUTP + H2O <=> dUMP + Diphosphate (R02100, EC 3.6.1.23). Catalysed by dUTP diphosphatase: RBRH_00940.
4) dUMP <=> dTMP. dUMP + 5,10-Methylenetetrahydrofolate <=> Dihydrofolate + dTMP (R02101, EC 2.1.1.45). Catalysed by thymidylate synthase: RBRH_01755.
5) dTMP <=> dTDP. ATP + dTMP <=> ADP + dTDP (R02094, EC 2.7.4.9). Catalysed by dTMP kinase: RBRH_01583.
6) dTDP <=> dTTP. ATP + dTDP <=> ADP + dTTP (R02093, EC 2.7.4.6). Catalysed by nucleoside-diphosphate kinase: RBRH_03736.

Guanine ribonucleotide biosynthesis, IMP => GDP,GTP (module M00050, complete in this genome):
1) IMP <=> Xanthosine 5'-phosphate. IMP + NAD+ + H2O <=> Xanthosine 5'-phosphate + NADH + H+ (R01130, EC 1.1.1.205). Catalysed by IMP dehydrogenase: RBRH_02706.
2) Xanthosine 5'-phosphate <=> GMP. ATP + Xanthosine 5'-phosphate + Ammonia <=> AMP + Diphosphate + GMP (R01230, EC 6.3.5.2). Catalysed by GMP synthase (glutamine-hydrolysing): RBRH_02704. Alternatively: ATP + Xanthosine 5'-phosphate + L-Glutamine + H2O <=> AMP + Diphosphate + GMP + L-Glutamate (R01231, EC 6.3.5.2). Catalysed by GMP synthase (glutamine-hydrolysing): RBRH_02704.
3) GMP <=> GDP. ATP + GMP <=> ADP + GDP (R00332, EC 2.7.4.8). Catalysed by guanylate kinase: RBRH_01010.
4) GDP <=> GTP. ATP + GDP <=> ADP + GTP (R00330, EC 2.7.4.6). Catalysed by nucleoside-diphosphate kinase: RBRH_03736.

Pyrimidine ribonucleotide biosynthesis, UMP => UDP/UTP,CDP/CTP (module M00052, complete in this genome):
1) UMP <=> UDP. ATP + UMP <=> ADP + UDP (R00158, EC 2.7.4.22). Catalysed by uridylate kinase: RBRH_03573.
